felinine and 3-methyl-3-sulfanylbutan-1-ol biosynthesis in an organism or community that the file does not name
Subsystem of YL27 (AGStecher/OMM12-Resource), a genome-scale metabolic model of an organism or community that the file does not name. It holds 7 reactions and 1 gene.

1. L-Cysteine hydrogen-sulfide-lyase (deaminating; pyruvate-forming), EC 4.4.1.1, 4.2.1.15
   H2O + L-Cysteine -> Pyruvate + H+ + NH3 + H2S  (cytosol)
   Genes: QQR08309_1
   KEGG R00782; MetaNetX MNXR96994

2. L-Cystine L-Cysteine-lyase (deaminating), EC 4.4.1.1, 4.2.1.15
   H2O + L-Cystine <-> Pyruvate + NH3 + Thiocysteine  (cytosol)
   Genes: QQR08309_1
   KEGG R02408; MetaNetX MNXR96943

3. Cystathionine L-homocysteine-lyase (deaminating), EC 4.4.1.13, 4.4.1.6, 4.4.1.8
   H2O + Cystathionine -> Pyruvate + NH3 + Homocysteine  (cytosol)
   Genes: QQR08309_1

4. Selenocystathionine L-homocysteine-lyase (deaminating), EC 4.4.1.13, 4.4.1.6, 4.4.1.8
   H2O + Selenocystathionine -> Pyruvate + NH3 + Selenohomocysteine  (cytosol)
   Genes: QQR08309_1
   KEGG R04941; MetaNetX MNXR104316

5. S-Alkyl-L-cysteine alkylthiol-lyase (deaminating), EC 4.4.1.13, 4.4.1.6, 4.4.1.8
   H+ + H2O + S-Alkyl-L-cysteine -> Pyruvate + NH3 + Alkyl thiol  (cytosol)
   Genes: QQR08309_1
   KEGG R02953; MetaNetX MNXR107849

6. RS-CH2-CH(NH3+)COO- thiol-lyase (deaminating), EC 4.4.1.13, 4.4.1.6, 4.4.1.8
   H+ + H2O + S-Aryl-L-cysteine -> Pyruvate + NH3 + RSH  (cytosol)
   Genes: QQR08309_1
   KEGG R03528; MetaNetX MNXR108231

7. L-cystathionine L-homocysteine-lyase (deaminating; pyruvate-forming), EC 4.4.1.13, 4.4.1.6, 4.4.1.8
   H2O + (2R)-2-azaniumyl-4-{[(2R)-2-azaniumyl-2-carboxylatoethyl]sulfanyl}butanoate -> Pyruvate + NH3 + Homocysteine  (cytosol)
   Genes: QQR08309_1